One subsystem of 1262836.0 (lanl/friendlyNets), a genome-scale metabolic model of Clostridium sp. CAG:75: 3 reactions and 5 genes.
The model file names no subsystems; reactions are grouped by the subsystem or pathway that their identifiers have in BiGG, VMH, KEGG or MetaCyc, so a group may be only a fragment of its pathway.

1. (3R)-3-Hydroxybutanoyl-CoA hydro-lyase, EC 4.2.1.55
   (R)-3-Hydroxybutanoyl-CoA <-> Crotonyl-CoA + H2O  (cytosol)
   Genes: CCZ52611.1

2. (R,R)-tartrate hydro-lyase (oxaloacetate-forming), EC 4.2.1.32
   Tartrate -> H2O + Oxaloacetate  (cytosol)
   Genes: CCZ51844.1 or CCZ51845.1

3. 2-Phosphoglycolate phosphohydrolase, EC 3.1.3.18
   2-Phosphoglycolate + H2O -> Glycolate + Phosphate  (cytosol)
   Genes: CCZ55556.1 or CCZ51836.1

Genes: CCZ52611.1, CCZ51844.1, CCZ51845.1, CCZ55556.1, CCZ51836.1

Subsystem: Glyoxylate and dicarboxylate metabolism